Path2Models BMID000000142183: Valine, leucine and isoleucine degradation
Organism: Vibrio parahaemolyticus BB22OP
21 reactions and 26 genes.
The model assigns no subsystems; reactions are grouped by the KEGG pathway of their KEGG reaction, so a group may be only a fragment of its pathway. Arrows are two-way because the pipeline did not curate directions.

reaction | equation | compartment | EC | gene rule | PMID
MNXR341_i: Acetyl-CoA:acetyl-CoA C-acetyltransferase | CoA + acetoacetyl-CoA(4-) <-> 2 acetyl-CoA(4-) | intracellular | 2.3.1.16, 2.3.1.9 | VPBB_A0566 or VPBB_A1026 or VPBB_A1104 | -
MNXR31881_i: (S)-3-Hydroxy-3-methylglutaryl-CoA hydro-lyase (trans-3-methylglutaconyl-CoA-forming) | H2O + 3-methylglutaconyl-CoA <-> (3S)-3-hydroxy-3-methylglutaryl-CoA(5-) | intracellular | 4.2.1.18 | VPBB_A0562 or VPBB_A1030 | -
MNXR35990_i: 3-Methylcrotonoyl-CoA:carbon-dioxide ligase (ADP-forming) | H(+) + ADP + phosphate + 3-methylglutaconyl-CoA <-> ATP + 3-methylbut-2-enoyl-CoA + bicarbonate | intracellular | 6.4.1.4 | VPBB_A0563 or VPBB_A1029 or VPBB_A1031 | -
MNXR5605_i: 3-Hydroxyisopentyl-CoA hydro-lyase | H2O + 3-methylbut-2-enoyl-CoA <-> 3-hydroxyisovaleryl-CoA | intracellular | 4.2.1.17 | VPBB_0029 or VPBB_2026 | -
MNXR54968_i: 3-methylbutanoyl-CoA:(acceptor) 2,3-oxidoreductase | H(+) + isovaleryl-CoA + FAD <-> H(+) + FADH2 + 3-methylbut-2-enoyl-CoA | intracellular | 1.3.8.4, 1.3.8.7, 1.3.99.10, 1.3.99.3 | VPBB_A0564 or VPBB_A1028 | -
MNXR1873_i: (2S,3S)-3-Hydroxy-2-methylbutanoyl-CoA hydro-liase | H2O + 2-methylbut-2-enoyl-CoA <-> (2S,3S)-3-hydroxy-2-methylbutanoyl-CoA(4-) | intracellular | 4.2.1.17 | VPBB_0029 or VPBB_2026 | -
MNXR2909_i: (2S,3S)-3-hydroxy-2-methylbutanoyl-CoA:NAD+ oxidoreductase | H(+) + NADH(2-) + 2-methylacetoacetyl-CoA(4-) <-> (2S,3S)-3-hydroxy-2-methylbutanoyl-CoA(4-) + NAD(+) | intracellular | 1.1.1.178, 1.1.1.35 | VPBB_0029 or VPBB_2026 | -
MNXR60456_i: enzyme N6-(dihydrolipoyl)lysine:NAD+ oxidoreductase | H(+) + NADH(2-) + Enzyme N6-(lipoyl)lysine <-> dihydrolipoylprotein + NAD(+) | intracellular | 1.8.1.4 | VPBB_2339 or VPBB_0804 or VPBB_0805 or VPBB_2340 or VPBB_2341 or VPBB_A0593 or VPBB_A0594 or VPBB_A0595 | -
MNXR59455_i: (S)-2-methylbutanoyl-CoA:enzyme N6-(dihydrolipoyl)lysine S-(2-methylbutanoyl)transferase | dihydrolipoylprotein + 2-methylbutanoyl-CoA <-> CoA + [Dihydrolipoyllysine-residue (2-methylpropanoyl)transferase] S-(2-methylbutanoyl)dihydrolipoyllysine | intracellular | 2.3.1.168 | VPBB_2339 | -
MNXR60448_i: R07604 | H(+) + [Dihydrolipoyllysine-residue (2-methylpropanoyl)transferase] S-(2-methylbutanoyl)dihydrolipoyllysine + Thiamine diphosphate <-> 2-Methyl-1-hydroxybutyl-TPP + Enzyme N6-(lipoyl)lysine | intracellular | 1.2.4.4 | VPBB_2339 | -
MNXR60447_i: R07603 | 2 H(+) + (S)-3-methyl-2-oxovalerate + Thiamine diphosphate <-> CO(2) + 2-Methyl-1-hydroxybutyl-TPP | intracellular | 1.2.4.4 | VPBB_2339 | -
MNXR3609_i: (S)-Methylmalonate semialdehyde:NAD+ oxidoreductase (CoA-propanoylating) | CoA + NAD(+) + (S)-methylmalonate semialdehyde <-> NADH(2-) + CO(2) + propionyl-CoA(4-) | intracellular | 1.2.1.27 | VPBB_A0567 or VPBB_A1025 | -
MNXR2960_i: 3-Hydroxy-2-methylpropanoate:NAD+ oxidoreductase | 3-hydroxy-2-isobutyrate + NAD(+) <-> H(+) + NADH(2-) + (S)-methylmalonate semialdehyde | intracellular | 1.1.1.31, 1.1.1.35 | VPBB_0029 or VPBB_2026 | -
MNXR15472_i: (S)-Methylmalonate semialdehyde:NAD+ oxidoreductase | H2O + NAD(+) + (S)-methylmalonate semialdehyde <-> 2 H(+) + NADH(2-) + methylmalonate(2-) | intracellular | 1.2.1.3 | VPBB_1562 | -
MNXR5732_i: L-leucine:NAD+ oxidoreductase (deaminating) | H(+) + NADH(2-) + NH4(+) + 4-methyl-2-oxopentanoate <-> L-leucine zwitterion + H2O + NAD(+) | intracellular | 1.4.1.9 | VPBB_2909 | -
MNXR31792_i: L-Leucine:2-oxoglutarate aminotransferase | 4-methyl-2-oxopentanoate + L-glutamate <-> L-leucine zwitterion + 2-oxoglutarate | intracellular | 2.6.1.42, 2.6.1.6, 2.6.1.67 | VPBB_2909 | -
MNXR32586_i: L-Valine:2-oxoglutarate aminotransferase | 3-methyl-2-oxobutanoate + L-glutamate <-> L-valine zwitterion + 2-oxoglutarate | intracellular | 2.6.1.42, 2.6.1.6 | VPBB_2909 or VPBB_0017 or VPBB_0885 | -
MNXR31743_i: L-Isoleucine:2-oxoglutarate aminotransferase | 2-oxoglutarate + L-isoleucine zwitterion <-> (S)-3-methyl-2-oxovalerate + L-glutamate | intracellular | 2.6.1.42, 2.6.1.67 | VPBB_2909 | -
MNXR5949_i: L-Isoleucine:oxygen oxidoreductase (deaminating) | H2O + L-isoleucine zwitterion + dioxygen <-> NH4(+) + hydrogen peroxide + (S)-3-methyl-2-oxovalerate | intracellular | 1.4.3.2 | VPBB_2909 | -
MNXR14818_i: L-Valine:NAD+ oxidoreductase(deaminating) | H(+) + NADH(2-) + NH4(+) + 3-methyl-2-oxobutanoate <-> L-valine zwitterion + H2O + NAD(+) | intracellular | 1.4.1.23, 1.4.1.9 | VPBB_0017 or VPBB_0885 or VPBB_2909 | -
MNXR32870_i: (S)-3-Hydroxyisobutyryl-CoA hydro-lyase | H2O + methacrylyl-CoA <-> (S)-3-hydroxyisobutyryl-CoA | intracellular | 4.2.1.17 | VPBB_0029 or VPBB_2026 | -

Genes: VPBB_2339, VPBB_0804, VPBB_0805, VPBB_2340, VPBB_2341, VPBB_A0593, VPBB_A0594, VPBB_A0595, VPBB_A0566, VPBB_A1026, VPBB_A1104, VPBB_A0562, VPBB_A1030, VPBB_A0563, VPBB_A1029, VPBB_A1031, VPBB_0029, VPBB_2026, VPBB_A0564, VPBB_A1028, VPBB_2909, VPBB_0017, VPBB_0885, VPBB_1562, VPBB_A0567, VPBB_A1025